blankName (saracardoso/Metabolic_Models): Drug metabolism (part 2 of 4)
Organism: Homo sapiens
572 reactions and 55 genes.

reaction | equation | compartment | EC | gene rule | PMID
MAR12904: 4HATVACIDitr | 4-hydroxy-atorvastatin-acid / para-hydroxy-atorvastatin acid [endoplasmic reticulum] <=> 4-hydroxy-atorvastatin-acid / para-hydroxy-atorvastatin acid [cytosol] | several | - | - | -
MAR12339: conversion of 2-hydroxy-atorvastatin-acid to its lactone form in hepatocytes | ATP + 2-hydroxy-atorvastatin-acid / ortho-hydroxy-atorvastatin acid => AMP + PPi + 2-hydroxy-atorvastatin-lactone / ortho-hydroxy-atorvastatin lactone | cytosol | - | - | 11038166, 14531725, 11950779 Closed in the default model.
MAR12343: conversion of 2-hydroxy-atorvastatin-lactone to its acid form in hepatocytes | H2O + 2-hydroxy-atorvastatin-lactone / ortho-hydroxy-atorvastatin lactone => H+ + 2-hydroxy-atorvastatin-acid / ortho-hydroxy-atorvastatin acid | cytosol | 3.1.1.2 | PON3 | 11038166, 14531725, 11950779 Closed in the default model.
MAR12344: efflux of 2-hydroxy-atorvastatin-acid into bile | ATP [cytosol] + H2O [cytosol] + 2-hydroxy-atorvastatin-acid / ortho-hydroxy-atorvastatin acid [cytosol] => ADP [cytosol] + H+ [cytosol] + Pi [cytosol] + 2-hydroxy-atorvastatin-acid / ortho-hydroxy-atorvastatin acid [extracellular] | several | - | ABCC2 or ABCB1 | 17470524, 16258024 Closed in the default model.
MAR12345: efflux of 2-hydroxy-atorvastatin-acid into portal blood | 2-hydroxy-atorvastatin-acid / ortho-hydroxy-atorvastatin acid [cytosol] => 2-hydroxy-atorvastatin-acid / ortho-hydroxy-atorvastatin acid [extracellular] | several | - | - | 14531725, 9804052, 12036392, 18720283 Closed in the default model.
MAR13026: 2HATVACIDitr | 2-hydroxy-atorvastatin-acid / ortho-hydroxy-atorvastatin acid [endoplasmic reticulum] <=> 2-hydroxy-atorvastatin-acid / ortho-hydroxy-atorvastatin acid [cytosol] | several | - | - | -
MAR12350: efflux of 2-hydroxy-atorvastatin-lactone into bile | ATP [cytosol] + H2O [cytosol] + 2-hydroxy-atorvastatin-lactone / ortho-hydroxy-atorvastatin lactone [cytosol] => ADP [cytosol] + H+ [cytosol] + Pi [cytosol] + 2-hydroxy-atorvastatin-lactone / ortho-hydroxy-atorvastatin lactone [extracellular] | several | - | ABCC2 or ABCB1 | 17470524, 16258024 Closed in the default model.
MAR12352: uptake of 2-hydroxy-atorvastatin-lactone into hepatocytes | HCO3- [cytosol] + 2-hydroxy-atorvastatin-lactone / ortho-hydroxy-atorvastatin lactone [extracellular] => HCO3- [extracellular] + 2-hydroxy-atorvastatin-lactone / ortho-hydroxy-atorvastatin lactone [cytosol] | several | - | SLCO1B1 or SLCO2B1 | - Closed in the default model.
MAR12351: efflux of 2-hydroxy-atorvastatin-lactone into portal blood | 2-hydroxy-atorvastatin-lactone / ortho-hydroxy-atorvastatin lactone [cytosol] => 2-hydroxy-atorvastatin-lactone / ortho-hydroxy-atorvastatin lactone [extracellular] | several | - | - | 14531725, 9804052, 12036392, 18720283 Closed in the default model.
MAR12834: exit of rosuvastatin into hepatic vein | rosuvastatin [cytosol] => rosuvastatin [extracellular] | several | - | - | 11256847, 14693307 Closed in the default model.
MAR13018: RSVitr | rosuvastatin [cytosol] => rosuvastatin [endoplasmic reticulum] | several | - | - | - Closed in the default model.
MAR12792: demethylation of rosuvastatin in hepatocytes | H+ + NADPH + O2 + 2 SAH + rosuvastatin => H2O2 + NADP+ + 2 SAM + N-desmethyl-rosuvastatin | endoplasmic reticulum | 1.14.13.- | CYP2C9 or CYP2C19 | 14693307, 11256847, 22108655 Closed in the default model.
MAR12829: glucuronidation of rosuvastatin in hepatocytes | 2 UDP-glucuronate + rosuvastatin => 2 UDP + rosuvastatin-glucuronide | endoplasmic reticulum | - | - | 14693307, 11256847, 22108655 Closed in the default model.
MAR12830: spontaneous conversion to rosuvastatin-5S-lactone in hepatocytes | rosuvastatin-glucuronide => 2 glucuronate + rosuvastatin-5S-lactone | endoplasmic reticulum | - | - | 14693307, 11256847, 22108655, 11950779, 15801541 Closed in the default model.
MAR12833: beta-glucuronidase of rosuvastatin-glucuronide in hepatocytes | 2 H2O + rosuvastatin-glucuronide => 2 glucuronate + 2 H+ + rosuvastatin | endoplasmic reticulum | - | - | 14693307, 11256847, 22108655, 11950779, 15801541 Closed in the default model.
MAR12872: efflux of thiomethyl-sulphoxide-acetaminophen-glucuronide into hepatic vein | ATP [cytosol] + H2O [cytosol] + thiomethyl-sulphoxide-acetaminophen-glucuronide [cytosol] => ADP [cytosol] + H+ [cytosol] + Pi [cytosol] + thiomethyl-sulphoxide-acetaminophen-glucuronide [extracellular] | several | - | - | 1026559, 11215692 Closed in the default model.
MAR12895: 3HPVSCOAitm | 3'-S-hydroxy-pravastatin-CoA [mitochondria] <=> 3'-S-hydroxy-pravastatin-CoA [cytosol] | several | - | - | -
MAR12896: 3HPVSCOAitx | 3'-S-hydroxy-pravastatin-CoA [cytosol] => 3'-S-hydroxy-pravastatin-CoA [peroxisome] | several | - | - | - Closed in the default model.
MAR12372: beta oxidation of 3-S-hydroxy-pravastatin-CoA to tetranor-CoA in hepatocytes, peroxisomes | 2 CoA + 2 H2O + 2 NAD+ + O2 + 3'-S-hydroxy-pravastatin-CoA => 2 acetyl-CoA + 2 H+ + 2 H2O2 + 2 NADH + 3'-S-hydroxy-pravastatin-tetranor-CoA | peroxisome | 1.3.3.6, 4.2.1.17, 1.1.1.35, 2.3.1.16 | ACAA1 or EHHADH or HSD17B4 or ACOX1 | 1680649 Closed in the default model.
MAR12898: 3HPVSTETCOAitx | 3'-S-hydroxy-pravastatin-tetranor-CoA [peroxisome] => 3'-S-hydroxy-pravastatin-tetranor-CoA [cytosol] | several | - | - | - Closed in the default model.
MAR12900: 3ISPVSitr | 3-alpha-iso-pravastatin [endoplasmic reticulum] => 3-alpha-iso-pravastatin [cytosol] | several | - | - | - Closed in the default model.
MAR12383: efflux of 3-alpha-iso-pravastatin into bile | ATP [cytosol] + H2O [cytosol] + 3-alpha-iso-pravastatin [cytosol] => ADP [cytosol] + H+ [cytosol] + Pi [cytosol] + 3-alpha-iso-pravastatin [extracellular] | several | - | ABCC2 or ABCB11 or ABCG2 | 16714062, 17177112 Closed in the default model.
MAR12385: uptake of 3-alpha-iso-pravastatin by hepatocytes | HCO3- [cytosol] + 3-alpha-iso-pravastatin [extracellular] => HCO3- [extracellular] + 3-alpha-iso-pravastatin [cytosol] | several | - | SLCO1B1 or SLCO2B1 | 17177112 Closed in the default model.
MAR12384: 3-alpha-iso-pravastatin exit into portal blood | 3-alpha-iso-pravastatin [cytosol] => 3-alpha-iso-pravastatin [extracellular] | several | - | - | 11192473 Closed in the default model.
MAR12902: 3OHACMPitr | 3-hydroxy-acetaminophen [cytosol] => 3-hydroxy-acetaminophen [endoplasmic reticulum] | several | - | - | - Closed in the default model.
MAR12911: 5OHFVSGLUitr | 5-hydroxy-fluvastatin-glucuronide [cytosol] => 5-hydroxy-fluvastatin-glucuronide [endoplasmic reticulum] | several | - | - | - Closed in the default model.
MAR12914: 6CSMVitr | 6'-beta-carboxy-simvastatin-lactone form [cytosol] => 6'-beta-carboxy-simvastatin-lactone form [endoplasmic reticulum] | several | - | - | - Closed in the default model.
MAR12917: 6HMSMVitr | 6'-beta-hydroxy-methyl-simvastatin-lactone form [cytosol] => 6'-beta-hydroxy-methyl-simvastatin-lactone form [endoplasmic reticulum] | several | - | - | - Closed in the default model.
MAR12921: 6OHFVSitr | 6-hydroxy-fluvastatin [cytosol] => 6-hydroxy-fluvastatin [endoplasmic reticulum] | several | - | - | - Closed in the default model.
MAR12922: 6OHFVSGLUitr | 6-hydroxy-fluvastatin-glucuronide [cytosol] => 6-hydroxy-fluvastatin-glucuronide [endoplasmic reticulum] | several | - | - | - Closed in the default model.
MAR12929: AM1ACCSitr | AM1Ac (cyclosporine) [cytosol] => AM1Ac (cyclosporine) [endoplasmic reticulum] | several | - | - | - Closed in the default model.
MAR12933: AM1CGLCitr | AM1c-glucuronide (cyclosporine) [cytosol] => AM1c-glucuronide (cyclosporine) [endoplasmic reticulum] | several | - | - | - Closed in the default model.
MAR12937: CARIBUPGLU_Sitr | S-carboxy ibuprofen glucuronide [cytosol] => S-carboxy ibuprofen glucuronide [endoplasmic reticulum] | several | - | - | - Closed in the default model.
MAR12942: CRVSM31itr | cerivastatin-M31 [cytosol] => cerivastatin-M31 [endoplasmic reticulum] | several | - | - | - Closed in the default model.
MAR12944: DEOXFVSitx | deoxy-fluvastatin-dinor [cytosol] => deoxy-fluvastatin-dinor [peroxisome] | several | - | - | - Closed in the default model.
MAR12945: DESFVSitr | N-desisopropyl-fluvastatin [cytosol] => N-desisopropyl-fluvastatin [endoplasmic reticulum] | several | - | - | - Closed in the default model.
MAR12947: EPOXTACitr | 31-O-Desmethyl,19-Hydroxy,37, 39-Epoxy-tacrolimus [cytosol] => 31-O-Desmethyl,19-Hydroxy,37, 39-Epoxy-tacrolimus [endoplasmic reticulum] | several | - | - | - Closed in the default model.
MAR12950: FVSTETitr | des-isopropyl-dihydro-fluvastatin-tetranor [cytosol] => des-isopropyl-dihydro-fluvastatin-tetranor [endoplasmic reticulum] | several | - | - | - Closed in the default model.
MAR12721: glucuronidation of des-isopropyl-dihydro-fluvastatin-tetranor | UDP-glucuronate + des-isopropyl-dihydro-fluvastatin-tetranor => H+ + UDP + des-isopropyl-dihydro-fluvastatin-tetranor-glucuronide | endoplasmic reticulum | - | - | 8104114 Closed in the default model.
MAR12951: FVSTETGLUitr | des-isopropyl-dihydro-fluvastatin-tetranor-glucuronide [cytosol] => des-isopropyl-dihydro-fluvastatin-tetranor-glucuronide [endoplasmic reticulum] | several | - | - | - Closed in the default model.
MAR12952: GLC3MEACPitr | glucuronide-conjugate of 3-methoxy-acetaminophen [cytosol] => glucuronide-conjugate of 3-methoxy-acetaminophen [endoplasmic reticulum] | several | - | - | - Closed in the default model.
MAR12954: GTACMPitr | glucuronide-thiomethyl-acetaminophen conjugate [cytosol] => glucuronide-thiomethyl-acetaminophen conjugate [endoplasmic reticulum] | several | - | - | - Closed in the default model.
MAR12958: LSTN1GLUCitr | Losartan-N1-glucuronide [cytosol] => Losartan-N1-glucuronide [endoplasmic reticulum] | several | - | - | - Closed in the default model.
MAR12960: LSTNM1itr | Losartan-M1 [cytosol] => Losartan-M1 [endoplasmic reticulum] | several | - | - | - Closed in the default model.
MAR12961: LSTNM2itr | Losartan-M2 [cytosol] => Losartan-M2 [endoplasmic reticulum] | several | - | - | - Closed in the default model.
MAR12962: LSTNM4itr | Losartan-M4 (glucuronide derivative) [cytosol] => Losartan-M4 (glucuronide derivative) [endoplasmic reticulum] | several | - | - | - Closed in the default model.
MAR12963: LSTNM5itr | Losartan-M5 [cytosol] => Losartan-M5 [endoplasmic reticulum] | several | - | - | - Closed in the default model.
MAR12970: NDERSVitr | N-desmethyl-rosuvastatin [cytosol] => N-desmethyl-rosuvastatin [endoplasmic reticulum] | several | - | - | - Closed in the default model.
MAR12978: PTVSTM3itr | pitavastatin-M3 [cytosol] => pitavastatin-M3 [endoplasmic reticulum] | several | - | - | - Closed in the default model.
MAR12981: RSVLACitr | rosuvastatin-5S-lactone [cytosol] => rosuvastatin-5S-lactone [endoplasmic reticulum] | several | - | - | - Closed in the default model.
MAR12988: TMDM3itr | Torasemide-M3 [cytosol] => Torasemide-M3 [endoplasmic reticulum] | several | - | - | - Closed in the default model.
MAR12989: TMDM5itr | Torasemide-M5 [cytosol] => Torasemide-M5 [endoplasmic reticulum] | several | - | - | - Closed in the default model.
MAR12990: TSACMGLUCitr | thiomethyl-sulphoxide-acetaminophen-glucuronide [cytosol] => thiomethyl-sulphoxide-acetaminophen-glucuronide [endoplasmic reticulum] | several | - | - | - Closed in the default model.
MAR13002: H2O2itr | H2O2 [endoplasmic reticulum] => H2O2 [cytosol] | several | - | - | - Closed in the default model.
MAR13003: UDPRIBc | H2O + NAD+ + UDP-glucuronate => CO2 + NADH + udp-ribose | cytosol | - | - | - Closed in the default model.
MAR13005: PAPSitr | PAPS [endoplasmic reticulum] => PAPS [cytosol] | several | - | - | - Closed in the default model.
MAR12468: sulphation of acetaminophen in hepatocytes | PAPS + acetaminophen/paracetamol => H+ + PAP + sulphate-conjugate-acetaminophen | cytosol | 2.8.2.1 | SULT1A1 | 2088871, 11535246, 9194521, 11215692 Closed in the default model.
MAR12850: efflux of acetaminophen-sulphate into hepatic vein | ATP [cytosol] + H2O [cytosol] + sulphate-conjugate-acetaminophen [cytosol] => ADP [cytosol] + H+ [cytosol] + Pi [cytosol] + sulphate-conjugate-acetaminophen [extracellular] | several | - | ABCC3 or ABCC4 | 17640958 Closed in the default model.
MAR12552: conjugation of cyclosporine with sulphate for excretion in hepatocytes | PAPS + cyclosporine => H+ + PAP + cyclosporine-sulphate | cytosol | - | - | 8361996 Closed in the default model.
MAR12553: efflux of cyclosporine-sulphate into bile | ATP [cytosol] + H2O [cytosol] + cyclosporine-sulphate [cytosol] => ADP [cytosol] + H+ [cytosol] + Pi [cytosol] + cyclosporine-sulphate [extracellular] | several | - | - | 8361996, 8595701, 3276417, 1788988 Closed in the default model.
MAR12554: efflux of cyclosporine-sulphate into hepatic vein | cyclosporine-sulphate [cytosol] => cyclosporine-sulphate [extracellular] | several | - | - | 8361996, 8595701, 3276417, 1788988 Closed in the default model.
MAR12848: sulphation of thiomethyl-acetaminophen conjugate in hepatocytes | PAPS + thiomethyl-conjugate-acetaminophen => H+ + PAP + sulphate-conjugate of thiomethyl-acetaminophen | cytosol | - | - | 1026559 Closed in the default model.
MAR12849: efflux of sulphate-thiomethyl-acetaminophen conjugate into hepatic vein | ATP [cytosol] + H2O [cytosol] + sulphate-conjugate of thiomethyl-acetaminophen [cytosol] => ADP [cytosol] + H+ [cytosol] + Pi [cytosol] + sulphate-conjugate of thiomethyl-acetaminophen [extracellular] | several | - | - | 1026559, 11215692 Closed in the default model.
MAR12874: sulphation of thiomethyl-sulphoxide-conjugate of acetaminophen in hepatocytes | PAPS + thiomethyl-sulphoxide-conjugate-acetaminophen => H+ + PAP + thiomethyl-sulphoxide-acetaminophen-sulphate | cytosol | - | - | 1026559 Closed in the default model.
MAR12875: efflux of thiomethyl-sulphoxide-acetaminophen-sulphate into hepatic vein | ATP [cytosol] + H2O [cytosol] + thiomethyl-sulphoxide-acetaminophen-sulphate [cytosol] => ADP [cytosol] + H+ [cytosol] + Pi [cytosol] + thiomethyl-sulphoxide-acetaminophen-sulphate [extracellular] | several | - | - | 1026559, 11215692 Closed in the default model.
MAR12308: oxidation of tacrolimus in hepatocytes | H+ + NADPH + O2 + Tacrolimus => H2O + NADP+ + 12-HT or M-VI, 12-hydroxy tacrolimus | endoplasmic reticulum | 1.14.13.-, 1.14.14.1 | CYP3A5 or CYP3A4 | 16501005, 12190331, 7536652, 1382896, 17965516
MAR12876: 12HTACRitr | 12-HT or M-VI, 12-hydroxy tacrolimus [endoplasmic reticulum] <=> 12-HT or M-VI, 12-hydroxy tacrolimus [cytosol] | several | - | - | -
MAR12309: efflux of 12-hydroxy tacrolimus into intestinal lumen by ABC transporter | ATP [cytosol] + H2O [cytosol] + 12-HT or M-VI, 12-hydroxy tacrolimus [cytosol] => ADP [cytosol] + H+ [cytosol] + Pi [cytosol] + 12-HT or M-VI, 12-hydroxy tacrolimus [extracellular] | several | - | - | 12190331 Closed in the default model.
MAR12310: exit of 12-hydroxy tacrolimus into portal blood | 12-HT or M-VI, 12-hydroxy tacrolimus [cytosol] <=> 12-HT or M-VI, 12-hydroxy tacrolimus [extracellular] | several | - | - | 12676880, 8732283, 12676880
MAR12311: demethylation of 13-O-desmethyl-tacrolimus to 13,31-O-Didesmethyl-tacrolimus in hepatocytes | H+ + SAH + 13-O-desmethyl tacrolimus, 13-DMT or M-I => SAM + 13,31-O-Didesmethyl-tacrolimus | endoplasmic reticulum | - | - | 12190331, 7536652, 17965516 Closed in the default model.
MAR12877: 13HTACRitr | 13,31-O-Didesmethyl-tacrolimus [endoplasmic reticulum] => 13,31-O-Didesmethyl-tacrolimus [cytosol] | several | - | - | - Closed in the default model.
MAR12313: efflux of 13,31-O-Didesmethyl-tacrolimus into bile | ATP [cytosol] + H2O [cytosol] + 13,31-O-Didesmethyl-tacrolimus [cytosol] => ADP [cytosol] + H+ [cytosol] + Pi [cytosol] + 13,31-O-Didesmethyl-tacrolimus [extracellular] | several | - | - | 10348790, 17965516, 12190331, 7534100 Closed in the default model.
MAR12314: exit of 13,31-O-Didesmethyl-tacrolimus into hepatic vein | 13,31-O-Didesmethyl-tacrolimus [cytosol] => 13,31-O-Didesmethyl-tacrolimus [extracellular] | several | - | - | 10348790, 17965516, 12190331, 7534100 Closed in the default model.
MAR12312: demethylation of 31-O-desmethyl-tacrolimus to 13,31-O-Didesmethyl-tacrolimus in hepatocytes | H+ + SAH + 31-DMT or M-II, 31-O-desmethyl tacrolimus => SAM + 13,31-O-Didesmethyl-tacrolimus | endoplasmic reticulum | - | - | 12190331, 7536652, 17965516 Closed in the default model.
MAR12315: demthylation of tacrolimus to 13-O-desmethyl tacrolimus in hepatocytes | H+ + SAH + Tacrolimus => SAM + 13-O-desmethyl tacrolimus, 13-DMT or M-I | endoplasmic reticulum | - | - | 16501005, 12190331, 7536652, 1382896 Closed in the default model.
MAR12322: demthylation of 13-O-desmethyl tacrolimus to 13,15-O-didesmethyl tacrolimus in hepatocytes | H+ + SAH + 13-O-desmethyl tacrolimus, 13-DMT or M-I => SAM + 13,15-O-didesmethyl tacrolimus | endoplasmic reticulum | - | - | 16501005, 12190331, 7536652, 1382896 Closed in the default model.
MAR12879: 1513TACRitr | 13,15-O-didesmethyl tacrolimus [endoplasmic reticulum] => 13,15-O-didesmethyl tacrolimus [cytosol] | several | - | - | - Closed in the default model.
MAR12323: efflux of 13,15-O-didesmethyl tacrolimus into intestinal lumen by ABC transporter | ATP [cytosol] + H2O [cytosol] + 13,15-O-didesmethyl tacrolimus [cytosol] => ADP [cytosol] + H+ [cytosol] + Pi [cytosol] + 13,15-O-didesmethyl tacrolimus [extracellular] | several | - | - | 12190331 Closed in the default model.
MAR12324: exit of 13,15-O-didesmethyl tacrolimus into portal blood | 13,15-O-didesmethyl tacrolimus [cytosol] => 13,15-O-didesmethyl tacrolimus [extracellular] | several | - | - | 12676880, 8732283, 12676880 Closed in the default model.
MAR13007: 13DMTitr | 13-O-desmethyl tacrolimus, 13-DMT or M-I [endoplasmic reticulum] => 13-O-desmethyl tacrolimus, 13-DMT or M-I [cytosol] | several | - | - | - Closed in the default model.
MAR12316: efflux of 13-O-desmethyl tacrolimus into intestinal lumen by ABC transporter | ATP [cytosol] + H2O [cytosol] + 13-O-desmethyl tacrolimus, 13-DMT or M-I [cytosol] => ADP [cytosol] + H+ [cytosol] + Pi [cytosol] + 13-O-desmethyl tacrolimus, 13-DMT or M-I [extracellular] | several | - | - | 12190331 Closed in the default model.
MAR12317: exit of 13-O-desmethyl tacrolimus into portal blood | 13-O-desmethyl tacrolimus, 13-DMT or M-I [cytosol] => 13-O-desmethyl tacrolimus, 13-DMT or M-I [extracellular] | several | - | - | 12676880, 8732283, 12676880 Closed in the default model.
MAR12318: oxidation of 4-OH-midazolam to 1,4-Dihydroxy-midazolam in hepatocytes | H+ + NADPH + O2 + 4-OH-midazolam => H2O + NADP+ + 1,4-Dihydroxy-midazolam | endoplasmic reticulum | 1.14.13.-, 1.14.14.1 | CYP3A5 or CYP3A4 | 8689807, 3196361, 8185679, 18256203, 17635335
MAR12878: 14HMDZitr | 1,4-Dihydroxy-midazolam [endoplasmic reticulum] <=> 1,4-Dihydroxy-midazolam [cytosol] | several | - | - | -
MAR12320: efflux of 1,4-Dihydroxy-midazolam into hepatic vein | 1,4-Dihydroxy-midazolam [cytosol] <=> 1,4-Dihydroxy-midazolam [extracellular] | several | - | - | 18256203, 7199324
MAR12319: oxidation of 1-OH-midazolam to 1,4-Dihydroxy-midazolam in hepatocytes | H+ + NADPH + O2 + 1'-OH-midazolam => H2O + NADP+ + 1,4-Dihydroxy-midazolam | endoplasmic reticulum | 1.14.13.-, 1.14.14.1 | CYP3A5 or CYP3A4 | 8689807, 3196361, 8185679, 18256203, 17635335
MAR12321: demthylation of 15-O-desmethyl tacrolimus to 13,15-O-didesmethyl tacrolimus in hepatocytes | H+ + SAH + 15-DMT or M-III, 15-O-desmethyl tacrolimus => SAM + 13,15-O-didesmethyl tacrolimus | endoplasmic reticulum | - | - | 12190331, 7536652, 17965516 Closed in the default model.
MAR12325: demethylation of 15-O-desmethyl tacrolimus to 15, 31-O-Didesmethyl-tacrolimus in hepatocytes | H+ + SAH + 15-DMT or M-III, 15-O-desmethyl tacrolimus => SAM + 15,31-O-Didesmethyl-tacrolimus | endoplasmic reticulum | - | - | 12190331, 7536652, 17965516 Closed in the default model.
MAR12880: 1531TACRitr | 15,31-O-Didesmethyl-tacrolimus [endoplasmic reticulum] => 15,31-O-Didesmethyl-tacrolimus [cytosol] | several | - | - | - Closed in the default model.
MAR12326: efflux of 15, 31-O-Didesmethyl-tacrolimus into bile | ATP [cytosol] + H2O [cytosol] + 15,31-O-Didesmethyl-tacrolimus [cytosol] => ADP [cytosol] + H+ [cytosol] + Pi [cytosol] + 15,31-O-Didesmethyl-tacrolimus [extracellular] | several | - | - | 10348790, 17965516, 12190331, 7534100 Closed in the default model.
MAR12327: exit of 15, 31-O-Didesmethyl-tacrolimus into hepatic vein | 15,31-O-Didesmethyl-tacrolimus [cytosol] => 15,31-O-Didesmethyl-tacrolimus [extracellular] | several | - | - | 10348790, 17965516, 12190331, 7534100 Closed in the default model.
MAR12328: demethylation of 31-O-desmethyl tacrolimus to 15, 31-O-Didesmethyl-tacrolimus in hepatocytes | H+ + SAH + 31-DMT or M-II, 31-O-desmethyl tacrolimus => SAM + 15,31-O-Didesmethyl-tacrolimus | endoplasmic reticulum | - | - | 12190331, 7536652, 17965516 Closed in the default model.
MAR12329: demethylation of tacrolimus to 15-O-desmethyl tacrolimus in hepatocytes | H+ + SAH + Tacrolimus => SAM + 15-DMT or M-III, 15-O-desmethyl tacrolimus | endoplasmic reticulum | - | - | 16501005, 12190331, 7536652, 1382896 Closed in the default model.
MAR13008: 15DMTitr | 15-DMT or M-III, 15-O-desmethyl tacrolimus [endoplasmic reticulum] => 15-DMT or M-III, 15-O-desmethyl tacrolimus [cytosol] | several | - | - | - Closed in the default model.
MAR12330: efflux of 15-O-desmethyl tacrolimus into intestinal lumen by ABC transporter | ATP [cytosol] + H2O [cytosol] + 15-DMT or M-III, 15-O-desmethyl tacrolimus [cytosol] => ADP [cytosol] + H+ [cytosol] + Pi [cytosol] + 15-DMT or M-III, 15-O-desmethyl tacrolimus [extracellular] | several | - | - | 12190331 Closed in the default model.
MAR12331: exit of 15-O-desmethyl tacrolimus into portal blood | 15-DMT or M-III, 15-O-desmethyl tacrolimus [cytosol] => 15-DMT or M-III, 15-O-desmethyl tacrolimus [extracellular] | several | - | - | 12676880, 8732283, 12676880 Closed in the default model.
MAR12335: glucuronidation of 1-OH-midazolam in enterocytes | UDP-glucuronate + 1'-OH-midazolam => H+ + UDP + 1'-OH-midazolam-glucuronide | endoplasmic reticulum | - | UGT2B4 or UGT2B7 or UGT1A4 | 17998299 Closed in the default model.
MAR12883: 1HMDGLUCitr | 1'-OH-midazolam-glucuronide [endoplasmic reticulum] => 1'-OH-midazolam-glucuronide [cytosol] | several | - | - | - Closed in the default model.
MAR12337: oxidation of midazolam to 1-OH-midazolam in hepatocytes | H+ + NADPH + O2 + Midazolam => H2O + NADP+ + 1'-OH-midazolam | endoplasmic reticulum | 1.14.13.-, 1.14.14.1 | CYP3A5 or CYP3A4 | 8689807, 3196361, 8185679, 18256203, 17635335
MAR12997: 1OHMDZitr | 1'-OH-midazolam [endoplasmic reticulum] => 1'-OH-midazolam [cytosol] | several | - | - | - Closed in the default model.
MAR12338: efflux of 1-OH-midazolam into portal blood | 1'-OH-midazolam [cytosol] => 1'-OH-midazolam [extracellular] | several | - | - | 17498391 Closed in the default model.
MAR12340: glucuronidation of 2-hydroxy-atorvastatin-acid in hepatocytes | UDP-glucuronate + 2-hydroxy-atorvastatin-acid / ortho-hydroxy-atorvastatin acid => UDP + 2-hydroxy-atorvastatin-acyl-glucuronide | endoplasmic reticulum | 2.4.1.17 | UGT1A3 or UGT1A4 | 17470524, 16258024 Closed in the default model.
MAR12884: 2HATVACIDGLUCitr | 2-hydroxy-atorvastatin-acyl-glucuronide [endoplasmic reticulum] => 2-hydroxy-atorvastatin-acyl-glucuronide [cytosol] | several | - | - | - Closed in the default model.
MAR12341: efflux of 2-hydroxy-atorvastatin-acyl-glucuronide into bile | ATP [cytosol] + H2O [cytosol] + 2-hydroxy-atorvastatin-acyl-glucuronide [cytosol] => ADP [cytosol] + H+ [cytosol] + Pi [cytosol] + 2-hydroxy-atorvastatin-acyl-glucuronide [extracellular] | several | - | ABCC2 or ABCB1 | 17470524, 16258024 Closed in the default model.
MAR12342: oxidation of atorvastatin acid to 2-hydroxy-atorvastatin-acid in hepatocytes | H+ + NADPH + O2 + atorvastatin-acid => H2O + NADP+ + 2-hydroxy-atorvastatin-acid / ortho-hydroxy-atorvastatin acid | endoplasmic reticulum | 1.14.13.-, 1.14.14.1 | CYP3A5 or CYP2C8 or CYP3A4 | 14531725, 9804052, 12036392, 15998357, 16388406, 18720283
MAR12347: glucuronidation of 2-hydroxy-atorvastatin-lactone in hepatocytes | UDP-glucuronate + 2-hydroxy-atorvastatin-lactone / ortho-hydroxy-atorvastatin lactone => H+ + UDP + 2-hydroxy-atorvastatin-lactone-glucuronide | endoplasmic reticulum | 2.4.1.17 | UGT1A3 or UGT1A4 | 17470524, 16258024
MAR12885: 2HATVLACGLUCitr | 2-hydroxy-atorvastatin-lactone-glucuronide [endoplasmic reticulum] <=> 2-hydroxy-atorvastatin-lactone-glucuronide [cytosol] | several | - | - | -
MAR12348: efflux of 2-hydroxy-atorvastatin-lactone-glucuronide into bile | ATP [cytosol] + H2O [cytosol] + 2-hydroxy-atorvastatin-lactone-glucuronide [cytosol] => ADP [cytosol] + H+ [cytosol] + Pi [cytosol] + 2-hydroxy-atorvastatin-lactone-glucuronide [extracellular] | several | - | ABCC2 or ABCB1 | 17470524, 16258024
MAR12349: oxidation of atorvastatin lactone to 2-hydroxy-atorvastatin-lactone in hepatocytes | H+ + NADPH + O2 + atorvastatin-lactone => H2O + NADP+ + 2-hydroxy-atorvastatin-lactone / ortho-hydroxy-atorvastatin lactone | endoplasmic reticulum | 1.14.13.-, 1.14.14.1 | CYP3A5 or CYP3A4 | 14531725, 9804052, 12036392, 15998357, 16388406, 18720283
MAR12357: demethylation of tacrolimus to 31-O-desmethyl tacrolimus in hepatocytes | H+ + SAH + Tacrolimus => SAM + 31-DMT or M-II, 31-O-desmethyl tacrolimus | endoplasmic reticulum | - | - | 16501005, 12190331, 7536652, 1382896 Closed in the default model.
MAR13011: 31DMTitr | 31-DMT or M-II, 31-O-desmethyl tacrolimus [endoplasmic reticulum] => 31-DMT or M-II, 31-O-desmethyl tacrolimus [cytosol] | several | - | - | - Closed in the default model.
MAR12358: efflux of 31-O-desmethyl tacrolimus into intestinal lumen by ABC transporter | ATP [cytosol] + H2O [cytosol] + 31-DMT or M-II, 31-O-desmethyl tacrolimus [cytosol] => ADP [cytosol] + H+ [cytosol] + Pi [cytosol] + 31-DMT or M-II, 31-O-desmethyl tacrolimus [extracellular] | several | - | - | 12190331 Closed in the default model.
MAR12359: exit of 31-O-desmethyl tacrolimus into portal blood | 31-DMT or M-II, 31-O-desmethyl tacrolimus [cytosol] => 31-DMT or M-II, 31-O-desmethyl tacrolimus [extracellular] | several | - | - | 12676880, 8732283, 12676880 Closed in the default model.
MAR12360: conversion of pravastatin to 3-alpha-5-beta-dihydroxy pravastatin in entercoytes | H+ + 2 NADPH + 2 O2 + pravastatin => 2 H2O + 2 NADP+ + 3'-alpha,5'beta-dihydroxy-pravastatin / 3'-alpha5'beta6'beta-trihydroxy pravastatin | endoplasmic reticulum | 1.14.13.- | CYP3A4 | 9929499, 1680649, 9804052, 11192473 Closed in the default model.
MAR12889: 35DHPVSitr | 3'-alpha,5'beta-dihydroxy-pravastatin / 3'-alpha5'beta6'beta-trihydroxy pravastatin [endoplasmic reticulum] => 3'-alpha,5'beta-dihydroxy-pravastatin / 3'-alpha5'beta6'beta-trihydroxy pravastatin [cytosol] | several | - | - | - Closed in the default model.
MAR12361: 3-alpha-5-beta-dihydroxy pravastatin exit into portal blood | 3'-alpha,5'beta-dihydroxy-pravastatin / 3'-alpha5'beta6'beta-trihydroxy pravastatin [cytosol] => 3'-alpha,5'beta-dihydroxy-pravastatin / 3'-alpha5'beta6'beta-trihydroxy pravastatin [extracellular] | several | - | - | 11192473 Closed in the default model.
MAR12362: uptake of 3-alpha-5-beta-dihydroxy pravastatin by hepatocytes | HCO3- [cytosol] + 3'-alpha,5'beta-dihydroxy-pravastatin / 3'-alpha5'beta6'beta-trihydroxy pravastatin [extracellular] => HCO3- [extracellular] + 3'-alpha,5'beta-dihydroxy-pravastatin / 3'-alpha5'beta6'beta-trihydroxy pravastatin [cytosol] | several | - | SLCO1B1 or SLCO2B1 | 17177112 Closed in the default model.
MAR12363: formation of 3,5-dihydrodoil simvastatin | H+ + NADPH + O2 + simvastatin lactone form => NADP+ + 3',5'-dihydrodiol-simvastatin-lactone form | endoplasmic reticulum | 1.14.13.-, 1.14.14.1 | CYP2D6 or CYP3A5 or CYP2C8 or CYP3A4 | 9321523 Closed in the default model.
MAR12890: 35DSMVitr | 3',5'-dihydrodiol-simvastatin-lactone form [endoplasmic reticulum] => 3',5'-dihydrodiol-simvastatin-lactone form [cytosol] | several | - | - | - Closed in the default model.
MAR12364: efflux of 3,5-dihydrodiol-simvastatin-lactone form into bile | ATP [cytosol] + H2O [cytosol] + 3',5'-dihydrodiol-simvastatin-lactone form [cytosol] => ADP [cytosol] + H+ [cytosol] + Pi [cytosol] + 3',5'-dihydrodiol-simvastatin-lactone form [extracellular] | several | - | - | - Closed in the default model.
MAR12369: conversion of 3-hydroxy-lovastatin lactone to acid form | H2O + 3''-hydroxy-lovastatin lactone form => H+ + 3''-hydroxy-lovastatin acid form | cytosol | 3.1.1.2 | PON3 | 1929403
MAR12370: release of 3-hydroxy-lovastatin acid form into bile | ATP [cytosol] + H2O [cytosol] + 3''-hydroxy-lovastatin acid form [cytosol] => ADP [cytosol] + H+ [cytosol] + Pi [cytosol] + 3''-hydroxy-lovastatin acid form [extracellular] | several | - | - | 1929403
MAR12375: oxidation of pravastatin to 3-hydroxy pravastatin in hepatocytes | H+ + NADPH + O2 + pravastatin => H2O + NADP+ + 3'-S-hydroxy-pravastatin | endoplasmic reticulum | 1.14.13.-, 1.14.13.30 | CYP3A4 or CYP4F2 or CYP4F3 | 9929499, 1680649, 9804052, 11192473 Closed in the default model.
MAR12894: 3HPVSitr | 3'-S-hydroxy-pravastatin [endoplasmic reticulum] => 3'-S-hydroxy-pravastatin [cytosol] | several | - | - | - Closed in the default model.
MAR12376: efflux of 3-S-hydroxy-pravastatin into bile | ATP [cytosol] + H2O [cytosol] + 3'-S-hydroxy-pravastatin [cytosol] => ADP [cytosol] + H+ [cytosol] + Pi [cytosol] + 3'-S-hydroxy-pravastatin [extracellular] | several | - | ABCC2 or ABCB11 or ABCG2 | 16714062, 17177112 Closed in the default model.
MAR12377: 3-hydroxy pravastatin exit into portal blood | 3'-S-hydroxy-pravastatin [cytosol] <=> 3'-S-hydroxy-pravastatin [extracellular] | several | - | - | 11192473
MAR12378: uptake of 3-hydroxy pravastatin by hepatocytes | HCO3- [cytosol] + 3'-S-hydroxy-pravastatin [extracellular] => HCO3- [extracellular] + 3'-S-hydroxy-pravastatin [cytosol] | several | - | SLCO1B1 or SLCO2B1 | 17177112 Closed in the default model.
MAR12991: 3HPVSCOAhc | ATP + CoA + 3'-S-hydroxy-pravastatin => AMP + PPi + 3'-S-hydroxy-pravastatin-CoA | cytosol | - | - | -
MAR12379: conversion of 3-hydroxy simvastatin lactone to acid form | H2O + 3'-hydroxy-simvastatin-lactone form => H+ + 3'-hydroxy-simvastatin-acid form | cytosol | 3.1.1.2 | PON3 | 1976071, 9321523 Closed in the default model.
MAR12380: efflux of 3-hydroxy-simvastatin-acid form into bile | ATP [cytosol] + H2O [cytosol] + 3'-hydroxy-simvastatin-acid form [cytosol] => ADP [cytosol] + H+ [cytosol] + Pi [cytosol] + 3'-hydroxy-simvastatin-acid form [extracellular] | several | - | - | - Closed in the default model.
MAR12381: acid catalyzed rearrangement of 6-beta-hydroxy-simvastatin to 3-hydroxy simvastatin | 6'-beta-hydroxy simvastatin lactone => 3'-hydroxy-simvastatin-lactone form | endoplasmic reticulum | 1.14.13.-, 1.14.14.1 | CYP2D6 or CYP3A5 or CYP2C8 or CYP3A4 | 9321523, 9804052, 1976071, 1971563, 15998357, 9217719, 16388406 Closed in the default model.
MAR12899: 3HSMVitr | 3'-hydroxy-simvastatin-lactone form [endoplasmic reticulum] => 3'-hydroxy-simvastatin-lactone form [cytosol] | several | - | - | - Closed in the default model.
MAR12382: isomerization of pravastatin to 3-alpha-iso-pravastatin in hepatocytes | pravastatin => 3-alpha-iso-pravastatin | cytosol | - | - | 9929499, 1680649, 11192473, 9804052 Closed in the default model.
MAR12387: oxidation of acetaminophen to 3-OH-acetaminophen in hepatocytes | H+ + NADPH + O2 + acetaminophen/paracetamol => H2O + NADP+ + 3-hydroxy-acetaminophen | endoplasmic reticulum | 1.14.13.- | CYP2E1 or CYP2A6 | 11095574 Closed in the default model.
MAR12389: excretion of 4-beta-OH-gliclazide into bile | ATP [cytosol] + H2O [cytosol] + 4-beta-OH-gliclazide [cytosol] => ADP [cytosol] + H+ [cytosol] + Pi [cytosol] + 4-beta-OH-gliclazide [extracellular] | several | - | - | 1794262 Closed in the default model.
MAR12390: oxidation of gliclazide to 4-beta-OH-gliclazide in hepatocytes | H+ + NADPH + O2 + Gliclazide => H2O + NADP+ + 4-beta-OH-gliclazide | endoplasmic reticulum | - | - | 18204476, 1794262, 17517049, 8825191, 3984386 Closed in the default model.
MAR12903: 4BHGLZitr | 4-beta-OH-gliclazide [endoplasmic reticulum] => 4-beta-OH-gliclazide [cytosol] | several | - | - | - Closed in the default model.
MAR12391: excretion of 4-beta-OH-gliclazide into hepatic vein | 4-beta-OH-gliclazide [cytosol] => 4-beta-OH-gliclazide [extracellular] | several | - | - | 8825191 Closed in the default model.
MAR12392: oxidation of atorvastatin acid to 4-hydroxy-atorvastatin-acid in hepatocytes | H+ + NADPH + O2 + atorvastatin-acid => H2O + NADP+ + 4-hydroxy-atorvastatin-acid / para-hydroxy-atorvastatin acid | endoplasmic reticulum | 1.14.13.-, 1.14.14.1 | CYP3A5 or CYP2C8 or CYP3A4 | 14531725, 9804052, 12036392, 15998357, 16388406, 18720283